One subsystem of AGORA2 Hafnia alvei ATCC 51873, a genome-scale metabolic model of Hafnia alvei ATCC 51873, version 2.01: 4 reactions and 2 genes.
Reactions are grouped by the subsystem they have in other AGORA2 strains.

reaction | equation | compartment | EC | gene rule | PMID
carbamate hydro-lyase | Cyanate + H2O => Carbamate | cytoplasm | 4.2.1.104 | g.23113.CDS.3436 | -
carbamate hydro-lyase | Carbamate + 2 H+ <=> CO2 + Ammonium | cytoplasm | 4.2.1.104 | g.23113.CDS.3436 | -
nitric oxide dioxygenase | NADH + 2 Nitric oxide + 2 O2 => H+ + NAD+ + 2 Nitrate | cytoplasm | 1.14.12.17 | 1002364.3.2134_88.peg | -
nitric oxide dioxygenase | NADPH + 2 Nitric oxide + 2 O2 => H+ + NADP+ + 2 Nitrate | cytoplasm | 1.14.12.17 | 1002364.3.2134_88.peg | -

Subsystem: Nitrogen metabolism